One subsystem of Path2Models BMID000000141860, a genome-scale metabolic model of Acidovorax avenae (strain ATCC 19860 / DSM 7227 / JCM 20985 / NCPPB 1011): 24 reactions and 19 genes.
The model assigns no subsystems; reactions are grouped by the KEGG pathway of their KEGG reaction, so a group may be only a fragment of its pathway. Arrows are two-way because the pipeline did not curate directions.

1. R03898, EC 4.2.1.35
   H2O + citraconate(2-) <-> D-erythro-3-methylmalate(2-)  (intracellular)
   Genes: leuD [Acav_1238] or leuC [Acav_1240]

2. (2R,3S)-3-methylmalate:NAD+ oxidoreductase, EC 1.1.1.85, 1.1.1.n5
   NADH(2-) + CO(2) + 2-oxobutanoate <-> D-erythro-3-methylmalate(2-) + NAD(+)  (intracellular)
   Genes: leuB [Acav_1237]

3. 3-Isopropylmalate:NAD+ oxidoreductase, EC 1.1.1.85
   H(+) + NADH(2-) + (2S)-2-isopropyl-3-oxosuccinate(2-) <-> NAD(+) + (2R,3S)-3-isopropylmalate(2-)  (intracellular)
   Genes: leuB [Acav_1237]

4. 3-Isopropylmalate hydro-lyase, EC 4.2.1.33
   (2R,3S)-3-isopropylmalate(2-) <-> 2-isopropylmaleate(2-) + H2O  (intracellular)
   Genes: leuD [Acav_1238] or leuC [Acav_1240]

5. 2-Isopropylmalate hydro-lyase, EC 4.2.1.33
   (2S)-2-isopropylmalate(2-) <-> 2-isopropylmaleate(2-) + H2O  (intracellular)
   Genes: leuD [Acav_1238] or leuC [Acav_1240]

6. L-leucine:NAD+ oxidoreductase (deaminating), EC 1.4.1.9
   H(+) + NADH(2-) + NH4(+) + 4-methyl-2-oxopentanoate <-> L-leucine zwitterion + H2O + NAD(+)  (intracellular)
   Genes: ACAV_RS01555 [Acav_0321]

7. L-Leucine:2-oxoglutarate aminotransferase, EC 2.6.1.42, 2.6.1.6, 2.6.1.67
   4-methyl-2-oxopentanoate + L-glutamate <-> L-leucine zwitterion + 2-oxoglutarate  (intracellular)
   Genes: ACAV_RS01555 [Acav_0321]

8. L-Valine:2-oxoglutarate aminotransferase, EC 2.6.1.42, 2.6.1.6
   3-methyl-2-oxobutanoate + L-glutamate <-> L-valine zwitterion + 2-oxoglutarate  (intracellular)
   Genes: ACAV_RS01555 [Acav_0321] or ACAV_RS06135 [Acav_1255]

9. L-Isoleucine:2-oxoglutarate aminotransferase, EC 2.6.1.42, 2.6.1.67
   2-oxoglutarate + L-isoleucine zwitterion <-> (S)-3-methyl-2-oxovalerate + L-glutamate  (intracellular)
   Genes: ACAV_RS01555 [Acav_0321]

10. (R)-2,3-Dihydroxy-3-methylpentanoate hydro-lyase, EC 4.2.1.9
   H2O + (S)-3-methyl-2-oxovalerate <-> (2R,3R)-2,3-dihydroxy-3-methylpentanoate  (intracellular)
   Genes: ACAV_RS03275 [Acav_0673] or ilvD [Acav_1543]

11. (R)-2,3-Dihydroxy-3-methylpentanoate:NADP+ oxidoreductase (isomerizing), EC 1.1.1.86
   H(+) + (R)-3-hydroxy-3-methyl-2-oxopentanoate + NADPH <-> (2R,3R)-2,3-dihydroxy-3-methylpentanoate + NADP(+)  (intracellular)
   Genes: ilvC [Acav_2173]

12. (R)-2,3-Dihydroxy-3-methylbutanoate:NADP+ oxidoreductase (isomerizing), EC 1.1.1.86
   H(+) + 3-hydroxy-3-methyl-2-oxobutanoate + NADPH <-> NADP(+) + 2,3-dihydroxy-3-methylbutanoate  (intracellular)
   Genes: ilvC [Acav_2173]

13. 2,3-Dihydroxy-3-methylbutanoate hydro-lyase, EC 4.2.1.9
   2,3-dihydroxy-3-methylbutanoate <-> H2O + 3-methyl-2-oxobutanoate  (intracellular)
   Genes: ACAV_RS03275 [Acav_0673] or ilvD [Acav_1543]

14. acetyl-CoA:3-methyl-2-oxobutanoate C-acetyltransferase (thioester-hydrolysing, carboxymethyl-forming), EC 2.3.3.13, 4.1.3.12
   H2O + acetyl-CoA(4-) + 3-methyl-2-oxobutanoate <-> H(+) + CoA + (2S)-2-isopropylmalate(2-)  (intracellular)
   Genes: leuA [Acav_0030] or ACAV_RS10740 [Acav_2175]

15. L-Valine:pyruvate aminotransferase, EC 2.6.1.66
   3-methyl-2-oxobutanoate + L-alanine zwitterion <-> L-valine zwitterion + pyruvate  (intracellular)
   Genes: ACAV_RS06135 [Acav_1255] or ACAV_RS01555 [Acav_0321]

16. pyruvate:2-oxobutanoate acetaldehydetransferase (decarboxylating), EC 2.2.1.6, 4.1.3.18
   H(+) + 2-oxobutanoate + pyruvate <-> (S)-2-hydroxy-2-ethyl-3-oxobutanoate + CO(2)  (intracellular)
   Genes: ACAV_RS08420 [Acav_1705] or ACAV_RS10720 [Acav_2171] or ilvN [Acav_2172] or ACAV_RS14265 [Acav_2877]

17. (S)-2-Aceto-2-hydroxybutanoate:NADP+ oxidoreductase (isomerizing), EC 1.1.1.86, 5.4.99.3
   (S)-2-hydroxy-2-ethyl-3-oxobutanoate <-> (R)-3-hydroxy-3-methyl-2-oxopentanoate  (intracellular)
   Genes: ilvC [Acav_2173]

18. pyruvate:pyruvate acetaldehydetransferase (decarboxylating), EC 2.2.1.6, 4.1.3.18
   H(+) + 2 pyruvate <-> CO(2) + 2-acetyllactate  (intracellular)
   Genes: ACAV_RS08420 [Acav_1705] or ACAV_RS10720 [Acav_2171] or ilvN [Acav_2172] or ACAV_RS14265 [Acav_2877]

19. 2-Acetolactate methylmutase, EC 1.1.1.86, 5.4.99.3
   3-hydroxy-3-methyl-2-oxobutanoate <-> 2-acetyllactate  (intracellular)
   Genes: ilvC [Acav_2173]

20. R01652, EC 1.1.1.85
   H(+) + (2S)-2-isopropyl-3-oxosuccinate(2-) <-> CO(2) + 4-methyl-2-oxopentanoate  (intracellular)
   Genes: leuB [Acav_1237]

21. L-Valine:NAD+ oxidoreductase(deaminating), EC 1.4.1.23, 1.4.1.9
   H(+) + NADH(2-) + NH4(+) + 3-methyl-2-oxobutanoate <-> L-valine zwitterion + H2O + NAD(+)  (intracellular)
   Genes: ACAV_RS01555 [Acav_0321] or ACAV_RS06135 [Acav_1255]

22. L-Isoleucine:NAD+ oxidoreductase(deaminating), EC 1.4.1.9
   H2O + L-isoleucine zwitterion + NAD(+) <-> H(+) + NADH(2-) + NH4(+) + (S)-3-methyl-2-oxovalerate  (intracellular)
   Genes: ACAV_RS01555 [Acav_0321]

23. L-threonine ammonia-lyase (2-oxobutanoate-forming), EC 4.3.1.19
   NH4(+) + 2-oxobutanoate <-> L-threonine zwitterion  (intracellular)
   Genes: ACAV_RS00860 [Acav_0177] or ilvA [Acav_0881] or ACAV_RS10130 [Acav_2049] or ACAV_RS18375 [Acav_3709] or ACAV_RS21510 [Acav_4335]

24. (R)-2-Methylmalate hydro-lyase, EC 4.2.1.35
   H2O + citraconate(2-) <-> D-citramalate(2-)  (intracellular)
   Genes: leuD [Acav_1238] or leuC [Acav_1240]

Genes: ACAV_RS00860, ilvA, ACAV_RS10130, ACAV_RS18375, ACAV_RS21510, ACAV_RS01555, ACAV_RS06135, leuD, leuC, leuB, ilvC, leuA, ACAV_RS10740, ACAV_RS03275, ilvD, ACAV_RS08420, ACAV_RS10720, ilvN, ACAV_RS14265

Subsystem: Valine, leucine and isoleucine biosynthesis